One subsystem of AGORA2 Aggregatibacter segnis ATCC 33393, a genome-scale metabolic model of Aggregatibacter segnis ATCC 33393, version 2.01: 20 reactions and 7 genes.

1. S-adenosylmethione:2-demthylmenaquinone methyltransferase (menaquinone 8)
   2-Demethylmenaquinone 8 + S-Adenosyl-L-methionine → S-Adenosyl-L-homocysteine + H+ + Menaquinone 8  (cytosol)
   Genes: DQN58_RS03805

2. 2-heptaprenyl-1,4-naphthoquinone methyltransferase (EC 2.1.1.163), EC 2.1.1.-
   S-Adenosyl-L-methionine + Demethylphylloquinone ⇌ S-Adenosyl-L-homocysteine + H+ + phylloquinone  (cytosol)
   Genes: DQN58_RS03805
   MetaNetX MNXR74897

3. Chorismate pyruvate lyase, EC 4.1.3.40
   chorismate → 4-hydroxybenzoate + Pyruvate  (cytosol)
   MetaNetX MNXR1161

4. Hydroxybenzoate octaprenyltransferase, EC 2.5.1.39
   4-hydroxybenzoate + all-trans-Octaprenyl diphosphate → 3-Octaprenyl-4-hydroxybenzoate + Diphosphate  (cytosol)
   MetaNetX MNXR55621

5. Octaprenyl-hydroxybenzoate decarboxylase, EC 4.1.1.-
   3-Octaprenyl-4-hydroxybenzoate + H+ → 2-Octaprenylphenol + CO2  (cytosol)
   MetaNetX MNXR3978

6. 2-Octaprenylphenol hydroxylase (anaerobic)
   2-Octaprenylphenol + 2 ATP + 3 H2O + NAD+ → 2-Octaprenyl-6-hydroxyphenol + 2 ADP + 3 H+ + NADH + 2 phosphate  (cytosol)
   MetaNetX MNXR3981

7. 2-octaprenyl-6-hydroxyphenol methylase, EC 2.1.1.222, 2.1.1.64
   2-Octaprenyl-6-hydroxyphenol + S-Adenosyl-L-methionine → 2-Octaprenyl-6-methoxyphenol + S-Adenosyl-L-homocysteine + H+  (cytosol)
   MetaNetX MNXR3953

8. 2-octaprenyl-6-methoxyphenol hydroxylase (anaerobic), EC 1.14.13.-
   2-Octaprenyl-6-methoxyphenol + 2 ATP + 3 H2O + NAD+ → 2-Octaprenyl-6-methoxy-1,4-benzoquinol + 2 ADP + 3 H+ + NADH + 2 phosphate  (cytosol)

9. 2-Octaprenyl-6-methoxy-benzoquinol methylase, EC 2.1.1.201
   2-Octaprenyl-6-methoxy-1,4-benzoquinol + S-Adenosyl-L-methionine → 2-Octaprenyl-3-methyl-6-methoxy- 1,4-benzoquinol + S-Adenosyl-L-homocysteine + H+  (cytosol)
   MetaNetX MNXR69584

10. 2-Octaprenyl-3-methyl-6-methoxy-1,4-benzoquinol hydroxylase (anaerobic), EC 1.14.13.-
   2-Octaprenyl-3-methyl-6-methoxy- 1,4-benzoquinol + 2 ATP + 3 H2O + NAD+ → 2-Octaprenyl-3-methyl-5-hydroxy-6-methoxy-1,4-benzoquinol + 2 ADP + 3 H+ + NADH + 2 phosphate  (cytosol)
   MetaNetX MNXR69587

11. 3-Dimethylubiquinonol 3-methyltransferase, EC 2.1.1.64
   2-Octaprenyl-3-methyl-5-hydroxy-6-methoxy-1,4-benzoquinol + S-Adenosyl-L-methionine → S-Adenosyl-L-homocysteine + H+ + Ubiquinol-8  (cytosol)
   MetaNetX MNXR1632

12. isochorismate synthase, EC 5.4.99.6
   chorismate ⇌ Isochorismate  (cytosol)
   Genes: DQN58_RS04335 or DQN58_RS04335
   MetaNetX MNXR3070

13. 2-succinyl-5-enolpyruvyl-6-hydroxy-3-cyclohexene-1-carboxylic-acid synthase, EC 2.2.1.9
   2-Oxoglutarate + H+ + Isochorismate → 2-Succinyl-5-enolpyruvyl-6-hydroxy-3-cyclohexene-1-carboxylate + CO2  (cytosol)
   Genes: menD
   MetaNetX MNXR57284

14. 2-succinyl-6-hydroxy-2,4-cyclohexadiene-1-carboxylate synthase, EC 4.2.99.20
   2-Succinyl-5-enolpyruvyl-6-hydroxy-3-cyclohexene-1-carboxylate → 2-Succinyl-6-hydroxy-2,4-cyclohexadiene-1-carboxylate + Pyruvate  (cytosol)
   Genes: menH
   MetaNetX MNXR57288

15. O-succinylbenzoate-CoA synthase, EC 4.2.1.-
   2-Succinyl-6-hydroxy-2,4-cyclohexadiene-1-carboxylate → H2O + o-Succinylbenzoate  (cytosol)
   Genes: menC
   MetaNetX MNXR4945

16. o-succinylbenzoate-CoA ligase, EC 6.2.1.26
   ATP + CoA + o-Succinylbenzoate → AMP + Diphosphate + O-Succinylbenzoyl-CoA  (cytosol)
   Genes: menE
   MetaNetX MNXR4944

17. 1,4-dihydroxy-2-naphthoyl-CoA synthase
   H+ + O-Succinylbenzoyl-CoA → 1,4-Dihydroxy-2-naphthoyl-CoA + H2O  (cytosol)
   Genes: menB

18. naphthoate synthase, EC 4.1.3.36
   O-Succinylbenzoyl-CoA → CoA + 1,4-Dihydroxy-2-naphthoate  (cytosol)
   Genes: menB
   MetaNetX MNXR3857

19. 1,4-dihydroxy-2-naphthoate octaprenyltransferase, EC 2.5.1.74
   1,4-Dihydroxy-2-naphthoate + H+ + all-trans-Octaprenyl diphosphate → 2-Demethylmenaquinol 8 + CO2 + Diphosphate  (cytosol)
   MetaNetX MNXR55224

20. S-adenosylmethione:2-demthylmenaquinole methyltransferase (menaquinone 8), EC 2.1.1.163
   2-Demethylmenaquinol 8 + S-Adenosyl-L-methionine → S-Adenosyl-L-homocysteine + H+ + Menaquinol 8  (cytosol)
   MetaNetX MNXR710

Genes: DQN58_RS03805, menB, DQN58_RS04335, menD, menH, menE, menC

Subsystem: Ubiquinone and other terpenoid-quinone biosynthesis